One subsystem of AGORA2 Staphylococcus aureus subsp aureus IS 55, a genome-scale metabolic model of Staphylococcus aureus subsp aureus IS 55, version 2.01: 11 reactions and 3 genes.

1. Cobinamide adenyltransferase, EC 2.5.1.17
   ATP + Cobinamide + H+ <-> Adenosyl cobinamide + triphosphate(5-)  (cytosol)

2. Adenosyl cobinamide kinase, EC 2.7.1.156
   Adenosyl cobinamide + ATP -> Adenosyl cobinamide phosphate + ADP + H+  (cytosol)

3. Adenosyl cobinamide phosphate guanyltransferase, EC 2.7.1.156
   Adenosyl cobinamide phosphate + GTP + H+ -> Adenosine-GDP-cobinamide + Diphosphate  (cytosol)

4. Adenosylcobalamin 5-phosphate synthase, EC 3.1.3.73
   Adenosine-GDP-cobinamide + N1-(alpha-D-ribosyl)-5,6-dimethylbenzimidazole -> Adenosylcobalamin + GMP + H+  (cytosol)

5. cob(I)alamin adenosyltransferase, EC 2.5.1.17
   ATP + Cob(I)alamin + H+ <-> Adenosylcobalamin + triphosphate(5-)  (cytosol)

6. Oxygen Independent coproporphyrinogen-III oxidase, EC 1.3.99.22
   2 S-Adenosyl-L-methionine + Coproporphyrinogen III -> 2 CO2 + 2 5-Deoxyadenosine + 2 L-methionine + Protoporphyrinogen IX  (cytosol)

7. alpha-ribazole 5-phosphate phosphatase, EC 3.1.3.-
   N1-(5-Phospho-alpha-D-ribosyl)-5,6-dimethylbenzimidazole + H2O -> phosphate + N1-(alpha-D-ribosyl)-5,6-dimethylbenzimidazole  (cytosol)

8. S adenosyl L methionine uroporphyrinogen III C methyltransferase
   S-Adenosyl-L-methionine + Uroporphyrinogen III <-> S-Adenosyl-L-homocysteine + H+ + Precorrin 1  (cytosol)
   Genes: IS55_2147

9. S adenosyl L methionine precorrin 1 C methyltransferase
   S-Adenosyl-L-methionine + Precorrin 1 <-> S-Adenosyl-L-homocysteine + dihydrosirohydrochlorin  (cytosol)
   Genes: IS55_2147

10. sirohydrochlorin dehydrogenase (NAD), EC 1.3.1.76, 2.1.1.107
   dihydrosirohydrochlorin + NAD+ -> H+ + NADH + sirohydrochlorin  (cytosol)
   Genes: 904777.3.1152_1.peg or 904777.3.1524_2.peg

11. sirohydrochlorin ferrochelatase, EC 2.1.1.107, 1.3.1.76, 4.99.1.4
   Fe2+ + sirohydrochlorin -> 3 H+ + Siroheme  (cytosol)

Subsystem: Vitamin B12 metabolism